KBase model GCF_000165485.1: Oxidative Phosphorylation
Organism: Allostigmatella aurantiaca DW4/3-1
10 reactions and 13 genes.
The model file names no subsystems; reactions are grouped by the subsystem or pathway that their identifiers have in BiGG, VMH, KEGG or MetaCyc, so a group may be only a fragment of its pathway.

1. succinate dehyrdogenase (rxn10126_c0)
   FADH2 + Ubiquinone-8 -> FAD + H+ + Ubiquinol-8  (cytosol)
   Genes: (STAUR_RS19930 and STAUR_RS19935) or STAUR_RS08035

2. quinone reductase (rxn08976_c0), EC 1.6.5.2, 1.6.5.3
   NADH + H+ + 2-Demethylmenaquinone 8 -> NAD + 2-Demethylmenaquinol 8  (cytosol)
   Genes: STAUR_RS37340 and STAUR_RS04705 and STAUR_RS05415 and STAUR_RS11020

3. NAD(P) transhydrogenase (rxn10125_c0), EC 1.6.1.1
   NADH [cytosol] + NADP [cytosol] + 2 H+ [extracellular space] <-> NAD [cytosol] + NADPH [cytosol] + 2 H+ [cytosol]
   Genes: STAUR_RS21090 and STAUR_RS14790

4. lactate oxidation (rxn08792_c0), EC 1.1.2.3
   L-Lactate + Ubiquinone-8 -> Pyruvate + Ubiquinol-8  (cytosol)
   Genes: STAUR_RS26295

5. Nitrate reductase (Ubiquinol-8) (rxn10120_c0), EC 1.7.99.4
   2 H+ [cytosol] + Nitrate [cytosol] + Ubiquinol-8 [cytosol] -> H2O [cytosol] + 2 H+ [extracellular space] + Nitrite [cytosol] + Ubiquinone-8 [cytosol]
   Genes: STAUR_RS12330 and STAUR_RS09840

6. Nitrate reductase (Menaquinol-8) (rxn10121_c0)
   2 H+ [cytosol] + Nitrate [cytosol] + Menaquinol 8 [cytosol] <-> H2O [cytosol] + 2 H+ [extracellular space] + Nitrite [cytosol] + Menaquinone 8 [cytosol]
   Genes: STAUR_RS12330 and STAUR_RS09840

7. NADH dehydrogenase (menaquinone-8 & 0 protons) (rxn08971_c0), EC 1.6.5.3
   NADH + H+ + Menaquinone 8 -> NAD + Menaquinol 8  (cytosol)
   Genes: STAUR_RS37340 and STAUR_RS04705 and STAUR_RS05415 and STAUR_RS11020

8. cytochrome oxidase bd (menaquinol-8: 2 protons) (rxn10806_c0)
   0.5 O2 [cytosol] + 2 H+ [cytosol] + Menaquinol 8 [cytosol] -> H2O [cytosol] + 2 H+ [extracellular space] + Menaquinone 8 [cytosol]
   Genes: STAUR_RS08035

9. glycerol-3-phosphate dehydrogenase (menaquinone-8) (rxn08557_c0), EC 1.1.99.5
   Glycerol-3-phosphate + Menaquinone 8 -> Glycerone-phosphate + Menaquinol 8  (cytosol)
   Genes: STAUR_RS27550

10. L-Lactate dehydrogenase (menaquinone) (rxn08793_c0), EC 1.1.2.3
   L-Lactate + Menaquinone 8 -> Pyruvate + Menaquinol 8  (cytosol)
   Genes: STAUR_RS26295